Pentose and glucuronate interconversions in [Anaerotruncus] sp. CAG:390 (metagenomic species pangenome msp_0344)
Subsystem of Gut microbiome atlas model msp_0344, a genome-scale metabolic model of [Anaerotruncus] sp. CAG:390 (metagenomic species pangenome msp_0344). It holds 9 reactions.
The model file names no subsystems; reactions are grouped by the subsystem or pathway that their identifiers have in BiGG, VMH, KEGG or MetaCyc, so a group may be only a fragment of its pathway.

1. UTP:alpha-D-glucose-1-phosphate uridylyltransferase, EC 2.7.7.9
   UTP + Glucose-1-phosphate <=> PPi + UDP-glucose  (cytosol)

2. ATP:D-ribulose 5-phosphotransferase, EC 2.7.1.16, 2.7.1.47
   ATP + D-Ribulose => ADP + D-Ribulose5-phosphate  (cytosol)

3. D-Altronate hydro-lyase, EC 4.2.1.7
   D-Altronate => H2O + 2-keto-3-deoxygluconate  (cytosol)

4. ATP:D-xylulose 5-phosphotransferase, EC 2.7.1.17
   ATP + D-Lyxulose => ADP + D-Xylulose5-phosphate  (cytosol)

5. L-Arabinose ketol-isomerase, EC 5.3.1.4
   L-Arabinose <=> L-Ribulose  (cytosol)

6. ATP:L-ribulose 5-phosphotransferase, EC 2.7.1.16
   ATP + L-Ribulose => ADP + L-ribulose-5-phosphate  (cytosol)

7. ATP:L-rhamnulose 1-phosphotransferase, EC 2.7.1.5
   ATP + L-Lyxulose <=> ADP + L-Xylulose 1-phosphate  (cytosol)

8. D-mannonate hydro-lyase, EC 4.2.1.8
   D-Mannonate => H2O + 2-keto-3-deoxygluconate  (cytosol)

9. beta-D-Glucuronoside glucuronosohydrolase, EC 3.2.1.31
   H2O + Glucuronide => Alcohol + Glucuronate  (cytosol)